# Cysteine and methionine metabolism - Pseudomonas putida S16
KEGG pathway ppt00270
Organism: Pseudomonas putida S16 (Prokaryotes > Bacteria > other Gammaproteobacteria > Pseudomonas)
The steps and any description are KEGG's general ones. This genome's genes are matched to them by orthology.
Class: Metabolism > Amino acid metabolism

[Cysteine biosynthesis, serine => cysteine (module M00021, complete in this genome)]
1) L-Serine <=> O-Acetyl-L-serine. L-Serine + Acetyl-CoA <=> O-Acetyl-L-serine + CoA (R00586, EC 2.3.1.30). Catalysed by serine O-acetyltransferase: PPS_0221, PPS_0906, PPS_2791.
2) O-Acetyl-L-serine + Hydrogen sulfide => L-Cysteine. O-Acetyl-L-serine + Hydrogen sulfide <=> L-Cysteine + Acetate (R00897, EC 2.5.1.47). Catalysed by cysteine synthase: PPS_3927.

[Methionine biosynthesis, aspartate => homoserine => methionine (module M00017, partly present)]
1) L-Aspartate => 4-Phospho-L-aspartate. ATP + L-Aspartate <=> ADP + 4-Phospho-L-aspartate (R00480, EC 2.7.2.4). Catalysed by aspartate kinase: PPS_3817.
2) 4-Phospho-L-aspartate => L-Aspartate 4-semialdehyde. L-Aspartate 4-semialdehyde + Orthophosphate + NADP+ <=> 4-Phospho-L-aspartate + NADPH + H+ (R02291, EC 1.2.1.11). Catalysed by aspartate-semialdehyde dehydrogenase: PPS_1578.
3) L-Aspartate 4-semialdehyde <=> L-Homoserine. L-Homoserine + NAD+ <=> L-Aspartate 4-semialdehyde + NADH + H+ (R01773, EC 1.1.1.3). Catalysed by homoserine dehydrogenase: PPS_0664, PPS_1120. Alternatively: L-Homoserine + NADP+ <=> L-Aspartate 4-semialdehyde + NADPH + H+ (R01775, EC 1.1.1.3). Catalysed by homoserine dehydrogenase: PPS_0664, PPS_1120.
4) L-Homoserine <=> O-Succinyl-L-homoserine. Succinyl-CoA + L-Homoserine <=> CoA + O-Succinyl-L-homoserine (R01777, EC 2.3.1.46). Catalysed by homoserine O-acetyltransferase/O-succinyltransferase: PPS_4942.
5) O-Succinyl-L-homoserine => L-Cystathionine. O-Succinyl-L-homoserine + L-Cysteine <=> L-Cystathionine + Succinate (R03260, EC 2.5.1.48). Catalysed by cystathionine gamma-synthase: PPS_0659.
6) From the product of step 3: L-Homoserine => O-Phospho-L-homoserine. Reaction R01771. No gene is listed for this step.
7) O-Phospho-L-homoserine => L-Cystathionine. Reaction R13363. No gene is listed for this step.
8) L-Cystathionine => L-Homocysteine. Reaction R01286. No gene is listed for this step.
9) L-Homocysteine => L-Methionine. 5-Methyltetrahydrofolate + L-Homocysteine <=> Tetrahydrofolate + L-Methionine (R00946, EC 2.1.1.13). Catalysed by 5-methyltetrahydrofolate--homocysteine methyltransferase: PPS_1961. Alternatively: 5-Methyltetrahydropteroyltri-L-glutamate + L-Homocysteine <=> Tetrahydropteroyltri-L-glutamate + L-Methionine (R04405, EC 2.1.1.14). Catalysed by 5-methyltetrahydropteroyltriglutamate--homocysteine methyltransferase: PPS_4467.

[Methionine salvage pathway (module M00034, partly present)]
1) L-Methionine => S-Adenosyl-L-methionine. Orthophosphate + Diphosphate + S-Adenosyl-L-methionine <=> ATP + L-Methionine + H2O (R00177, EC 2.5.1.6). Catalysed by S-adenosylmethionine synthetase: PPS_4811.
2) S-Adenosyl-L-methionine => S-Adenosylmethioninamine. S-Adenosyl-L-methionine + H+ <=> S-Adenosylmethioninamine + CO2 (R00178, EC 4.1.1.50). Catalysed by S-adenosylmethionine decarboxylase: PPS_1968.
3) S-Adenosylmethioninamine => 5'-Methylthioadenosine. Reaction R01920. No gene is listed for this step.
4) 5'-Methylthioadenosine => 5-Methylthio-D-ribose. 5'-Methylthioadenosine + H2O <=> Adenine + 5-Methylthio-D-ribose (R01401, EC 3.2.2.9). Catalysed by adenosylhomocysteine nucleosidase: PPS_2722.
5) 5-Methylthio-D-ribose => S-Methyl-5-thio-D-ribose 1-phosphate. Reaction R04143. No gene is listed for this step.
* Alternative to steps 4-5: 5'-Methylthioadenosine => S-Methyl-5-thio-D-ribose 1-phosphate. 5'-Methylthioadenosine + Orthophosphate <=> Adenine + S-Methyl-5-thio-D-ribose 1-phosphate (R01402, EC 2.4.2.28). Catalysed by purine-nucleoside/S-methyl-5'-thioadenosine phosphorylase / adenosine deaminase: PPS_0616.
6) S-Methyl-5-thio-D-ribose 1-phosphate <=> S-Methyl-5-thio-D-ribulose 1-phosphate (R04420, EC 5.3.1.23). Catalysed by methylthioribose-1-phosphate isomerase: PPS_1407.
7) S-Methyl-5-thio-D-ribulose 1-phosphate => 2,3-Diketo-5-methylthiopentyl-1-phosphate. Reaction R07392. No gene is listed for this step.
8) 2,3-Diketo-5-methylthiopentyl-1-phosphate => 2-Hydroxy-3-keto-5-methylthiopentenyl-1-phosphate. Reaction R07393. No gene is listed for this step.
9) 2-Hydroxy-3-keto-5-methylthiopentenyl-1-phosphate => 1,2-Dihydroxy-5-(methylthio)pent-1-en-3-one. Reaction R07394. No gene is listed for this step.
10) 1,2-Dihydroxy-5-(methylthio)pent-1-en-3-one => 4-Methylthio-2-oxobutanoic acid. 1,2-Dihydroxy-5-(methylthio)pent-1-en-3-one + Oxygen <=> 4-Methylthio-2-oxobutanoic acid + Formate (R07364, EC 1.13.11.54). Catalysed by 1,2-dihydroxy-3-keto-5-methylthiopentene dioxygenase: PPS_1473.
11) 4-Methylthio-2-oxobutanoic acid => L-Methionine. 4-Methylthio-2-oxobutanoic acid + L-Glutamate <=> L-Methionine + 2-Oxoglutarate (R07396, EC 2.6.1.57). Catalysed by aromatic-amino-acid transaminase: PPS_1561, PPS_3083.

[Further reactions]
* S-Adenosyl-L-homocysteine => S-Ribosyl-L-homocysteine. S-Adenosyl-L-homocysteine + H2O <=> S-Ribosyl-L-homocysteine + Adenine (R00194, EC 3.2.2.9). Catalysed by adenosylhomocysteine nucleosidase: PPS_2722.
* L-Cystathionine <=> L-Cysteine. L-Cystathionine + H2O <=> L-Cysteine + Ammonia + 2-Oxobutanoate (R01001, EC 4.4.1.1). Catalysed by cystathionine gamma-lyase: PPS_3955.
* S-Adenosyl-L-homocysteine => L-Homocysteine. S-Adenosyl-L-homocysteine + H2O <=> Adenosine + L-Homocysteine (R00192, EC 3.13.2.1). Catalysed by adenosylhomocysteinase: PPS_4820.
* L-Methionine => Methanethiol. L-Methionine + H2O <=> Methanethiol + Ammonia + 2-Oxobutanoate (R00654, EC 4.4.1.11). Catalysed by methionine-gamma-lyase: PPS_4385.
* Methanethiol => L-Methionine. O-Acetyl-L-homoserine + Methanethiol <=> L-Methionine + Acetate (R00651, EC 2.5.1.49). Catalysed by O-acetylhomoserine (thiol)-lyase: PPS_2056.
* 1,2-Dihydroxy-5-(methylthio)pent-1-en-3-one => 3-(Methylthio)propanoate. 1,2-Dihydroxy-5-(methylthio)pent-1-en-3-one + Oxygen <=> 3-(Methylthio)propanoate + Formate + CO (R07363, EC 1.13.11.53). Catalysed by 1,2-dihydroxy-3-keto-5-methylthiopentene dioxygenase: PPS_1473.
* L-Homoserine => O-Acetyl-L-homoserine. Acetyl-CoA + L-Homoserine <=> CoA + O-Acetyl-L-homoserine (R01776, EC 2.3.1.31). Catalysed by homoserine O-acetyltransferase/O-succinyltransferase: PPS_4942.
* O-Acetyl-L-homoserine => L-Homocysteine. O-Acetyl-L-homoserine + Hydrogen sulfide <=> L-Homocysteine + Acetate (R01287, EC 2.5.1.49). Catalysed by O-acetylhomoserine (thiol)-lyase: PPS_2056.
* O-Acetyl-L-homoserine => L-Homocysteine. O-Acetyl-L-homoserine + Thiosulfate + Thioredoxin + H+ <=> L-Homocysteine + Sulfite + Thioredoxin disulfide + Acetate (R02026). Catalysed by cystathionine gamma-synthase: PPS_0659; O-acetylhomoserine (thiol)-lyase: PPS_2056.
* O-Acetyl-L-homoserine => L-Cystathionine. O-Acetyl-L-homoserine + L-Cysteine <=> L-Cystathionine + Acetate (R03217, EC 2.5.1.48). Catalysed by cystathionine gamma-synthase: PPS_0659.
* O-Succinyl-L-homoserine => 2-Oxobutanoate. O-Succinyl-L-homoserine + H2O <=> 2-Oxobutanoate + Succinate + Ammonia (R00999, EC 2.5.1.48). Catalysed by cystathionine gamma-synthase: PPS_0659.
* 2-Oxobutanoate <=> (S)-2-Aminobutanoate. (S)-2-Aminobutanoate + 2-Oxoglutarate <=> 2-Oxobutanoate + L-Glutamate (R10991, EC 2.6.1.42). Catalysed by branched-chain amino acid aminotransferase: PPS_2571.
* (S)-2-Aminobutanoate => gamma-L-Glutamyl-L-2-aminobutyrate. ATP + L-Glutamate + (S)-2-Aminobutanoate <=> ADP + Orthophosphate + gamma-L-Glutamyl-L-2-aminobutyrate (R10993, EC 6.3.2.2). Catalysed by glutamate---cysteine ligase: PPS_0236.
* gamma-L-Glutamyl-L-2-aminobutyrate => Ophthalmate. ATP + gamma-L-Glutamyl-L-2-aminobutyrate + Glycine <=> ADP + Orthophosphate + Ophthalmate (R10994, EC 6.3.2.3). Catalysed by glutathione synthase: PPS_4837.
* O-Succinyl-L-homoserine => L-Homocysteine. O-Succinyl-L-homoserine + Hydrogen sulfide <=> L-Homocysteine + Succinate (R01288, EC 2.5.1.48, 2.5.1.-). Catalysed by cystathionine gamma-synthase: PPS_0659; O-succinylhomoserine sulfhydrylase: PPS_1588, PPS_3735.
* L-Cysteine <=> Pyruvate. L-Cysteine + H2O <=> Hydrogen sulfide + Pyruvate + Ammonia (R00782, EC 4.4.1.1). Catalysed by cystathionine gamma-lyase: PPS_3955.
* Mercaptopyruvate => Pyruvate. Mercaptopyruvate + Thioredoxin <=> Hydrogen sulfide + Pyruvate + Thioredoxin disulfide (R03105, EC 2.8.1.2). Catalysed by thiosulfate/3-mercaptopyruvate sulfurtransferase: PPS_4750, PPS_4963.
* L-Cysteine <=> D-Cysteine (R00903, EC 5.1.1.10). Catalysed by amino-acid racemase: PPS_3190.
* L-Cystine => Thiocysteine. L-Cystine + H2O <=> Pyruvate + Ammonia + Thiocysteine (R02408, EC 4.4.1.1). Catalysed by cystathionine gamma-lyase: PPS_3955.
* L-Serine => Dehydroalanine. L-Serine <=> Dehydroalanine + H2O (R00590, EC 4.3.1.17). Catalysed by L-serine dehydratase: PPS_0291, PPS_1016, PPS_2783; L-serine/L-threonine ammonia-lyase: PPS_2985.
* O-Phospho-L-serine <=> 3-Phosphonooxypyruvate. O-Phospho-L-serine + 2-Oxoglutarate <=> 3-Phosphonooxypyruvate + L-Glutamate (R04173, EC 2.6.1.52). Catalysed by phosphoserine aminotransferase: PPS_1409.
* 3-Phosphonooxypyruvate <=> 3-Phospho-D-glycerate. 3-Phospho-D-glycerate + NAD+ <=> 3-Phosphonooxypyruvate + NADH + H+ (R01513, EC 1.1.1.95). Catalysed by D-3-phosphoglycerate dehydrogenase / 2-oxoglutarate reductase: PPS_1787, PPS_5004.
* O-Phospho-L-serine => L-Cysteine. O-Phospho-L-serine + Hydrogen sulfide <=> L-Cysteine + Orthophosphate (R07274, EC 2.5.1.47). Catalysed by cysteine synthase: PPS_3927.
* O-Acetyl-L-serine => S-Sulfo-L-cysteine. O-Acetyl-L-serine + Thiosulfate <=> S-Sulfo-L-cysteine + Acetate (R03132, EC 2.5.1.144). Catalysed by S-sulfo-L-cysteine synthase (O-acetyl-L-serine-dependent): PPS_1306.
* L-Methionine S-oxide => L-Methionine. L-Methionine + Thioredoxin disulfide + H2O <=> L-Methionine S-oxide + Thioredoxin (R02025, EC 1.8.4.14). Catalysed by L-methionine (R)-S-oxide reductase: PPS_1514.
* (2R)-3-Sulfolactate <=> 3-Sulfopyruvate. (2R)-3-Sulfolactate + NAD+ <=> 3-Sulfopyruvate + NADH + H+ (R07136, EC 1.1.1.37). Catalysed by malate dehydrogenase: PPS_0655.

[Modules complete in this genome]
* Cysteine biosynthesis, serine => cysteine (M00021)
